chitin degradation to ethanol in Hyphomicrobium nitrativorans
Subsystem of Hyphomicrobium-nitrativorans (paromita98/RECONSTRUCTION-OF-GENOME-SCALE-METABOLIC-MODEL), a genome-scale metabolic model of Hyphomicrobium nitrativorans. It holds 5 reactions and 3 genes.

reaction | equation | compartment | EC | gene rule | PMID
(S)-malate:NAD+ oxidoreductase (decarboxylating) | NAD + L-Malate => CO2 + Pyruvate + NADH | cytosol | 1.1.1.38 | NC_022997_1_2665560_2666759 | -
oxaloacetate carboxy-lyase (pyruvate-forming) | H+ + Oxaloacetate => CO2 + Pyruvate | cytosol | 1.1.1.40 | NC_022997_1_2665524_2666723 | -
Acetate:CoA ligase (AMP-forming) | ATP + CoA + Acetate => H+ + AMP + PPi + Acetyl-CoA | cytosol | 6.2.1.1 | NC_022997_1_256853_254916 | -
ATP:acetate adenylyltransferase | ATP + Acetate => PPi + Acetyl adenylate | cytosol | 6.2.1.1 | NC_022997_1_256853_254916 | -
acetyl adenylate:CoA acetyltransferase | CoA + Acetyl adenylate => H+ + AMP + Acetyl-CoA | cytosol | 6.2.1.1 | NC_022997_1_256853_254916 | -

Genes: NC_022997_1_2665560_2666759, NC_022997_1_2665524_2666723, NC_022997_1_256853_254916